One subsystem of Path2Models BMID000000141496, a genome-scale metabolic model of Leadbetterella byssophila (strain DSM 17132 / KACC 11308 / 4M15): 18 reactions and 14 genes.
The model assigns no subsystems; reactions are grouped by the KEGG pathway of their KEGG reaction, so a group may be only a fragment of its pathway. Arrows are two-way because the pipeline did not curate directions.

- H2O + pyridoxamine 5'-phosphate(1-) + dioxygen ⇌ NH4(+) + pyridoxal 5'-phosphate + hydrogen peroxide in the intracellular. Pyridoxamine-5'-phosphate:oxygen oxidoreductase (deaminating) (EC 1.4.3.5), encoded by Lbys_1433 or MetaCyc_GHFA_1454_MONOMER. KEGG R00277.
- H2O + dioxygen + pyridoxaminium(1+) ⇌ NH4(+) + hydrogen peroxide + pyridoxal in the intracellular. Pyridoxamine:oxygen oxidoreductase (deaminating) (EC 1.4.3.5), encoded by Lbys_1433. KEGG R01710.
- H(+) + pyridoxal 5'-phosphate + ADP ⇌ ATP + pyridoxal in the intracellular. ATP:pyridoxal 5'-phosphotransferase (EC 2.7.1.35), encoded by Lbys_0710 or MetaCyc_GHFA_720_MONOMER. KEGG R00174.
- dioxygen + pyridoxine ⇌ hydrogen peroxide + pyridoxal in the intracellular. Pyridoxine:oxygen oxidoreductase (deaminating) (EC 1.1.3.12, 1.4.3.5), encoded by Lbys_1433. KEGG R01711.
- H(+) + pyridoxal + NADPH ⇌ pyridoxine + NADP(+) in the intracellular. Pyridoxine:NADP+ 4-oxidoreductase (EC 1.1.1.65), encoded by Lbys_1433. KEGG R01708.
- H(+) + pyridoxine 5'-phosphate(2-) + ADP ⇌ ATP + pyridoxine in the intracellular. ATP:pyridoxine 5'-phosphotransferase (EC 2.7.1.-, 2.7.1.35), encoded by Lbys_0710 or MetaCyc_GHFA_720_MONOMER. KEGG R01909.
- H2O + pyridoxine 5'-phosphate(2-) ⇌ pyridoxine + phosphate in the intracellular. pyridoxine-5'-phosphate phosphohydrolase (EC 3.1.3.74), encoded by Lbys_0710. KEGG R01911.
- pyridoxal + phosphate ⇌ pyridoxal 5'-phosphate + H2O in the intracellular. pyridoxal-5'-phosphate phosphohydrolase (EC 3.1.3.74), encoded by Lbys_0710. KEGG R00173.
- dioxygen + pyridoxine 5'-phosphate(2-) ⇌ pyridoxal 5'-phosphate + hydrogen peroxide in the intracellular. Pyridoxine 5-phosphate:oxygen oxidoreductase (EC 1.4.3.5), encoded by Lbys_1433 or MetaCyc_GHFA_1454_MONOMER. KEGG R00278.
- H(+) + pyridoxamine 5'-phosphate(1-) + ADP ⇌ ATP + pyridoxaminium(1+) in the intracellular. ATP:pyridoxal 5'-phosphotransferase (EC 2.7.1.35), encoded by Lbys_0710 or MetaCyc_GHFA_720_MONOMER. KEGG R02493.
- H2O + pyridoxamine 5'-phosphate(1-) ⇌ pyridoxaminium(1+) + phosphate in the intracellular. pyridoxamine-5'-phosphate phosphohydrolase (EC 3.1.3.74), encoded by Lbys_0710. KEGG R02494.
- H(+) + 2 H2O + pyridoxine 5'-phosphate(2-) + phosphate ⇌ 3-ammonio-2-oxopropyl phosphate(1-) + 1-deoxy-D-xylulose 5-phosphate(2-) in the intracellular. pyridoxine 5'-phosphate synthase (EC 2.6.99.2), encoded by Lbys_3509 or MetaCyc_GHFA_3562_MONOMER. KEGG R05838.
- 2 H(+) + (2S)-2-amino-3-oxo-4-(phosphonatooxy)butanoate ⇌ 3-ammonio-2-oxopropyl phosphate(1-) + CO(2) in the intracellular. R07406 (EC 1.1.1.262), no gene assigned. KEGG R07406.
- H2O + 4-(phosphonooxy)-L-threonine ⇌ 4-hydroxy-L-threonine + phosphate in the intracellular. O-Phospho-4-hydroxy-L-threonine phospho-lyase (adding water) (EC 4.2.3.1), encoded by Lbys_1908. KEGG R05086.
- 2 H(+) + NADH(2-) + (2S)-2-amino-3-oxo-4-(phosphonatooxy)butanoate ⇌ 4-(phosphonooxy)-L-threonine + NAD(+) in the intracellular. NAD-dependent threonine 4-phosphate dehydrogenase (EC 1.1.1.262), encoded by Lbys_0763 or MetaCyc_GHFA_776_MONOMER. KEGG R05681.
- H(+) + NADH(2-) + (R)-3-hydroxy-2-oxo-4-(phosphonatoooxy)butanoate ⇌ 4-O-phosphonato-D-erythronate(3-) + NAD(+) in the intracellular. 4-phospho-D-erythronate:NAD+ 2-oxidoreductase (EC 1.1.1.290), encoded by MetaCyc_GHFA_1263_MONOMER. KEGG R04210.
- H2O + D-erythrose 4-phosphate(2-) + NAD(+) ⇌ 2 H(+) + NADH(2-) + 4-O-phosphonato-D-erythronate(3-) in the intracellular. D-erythrose 4-phosphate:NAD+ oxidoreductase (EC 1.2.1.72), encoded by MetaCyc_GHFA_939_MONOMER. KEGG R01825.
- 2-oxoglutarate + 4-(phosphonooxy)-L-threonine ⇌ (R)-3-hydroxy-2-oxo-4-(phosphonatoooxy)butanoate + L-glutamate in the intracellular. O-Phospho-4-hydroxy-L-threonine:2-oxoglutarate aminotransferase (EC 2.6.1.52), encoded by Lbys_0633 or Lbys_1176 or MetaCyc_GHFA_1194_MONOMER. KEGG R05085.

Genes: Lbys_1433, MetaCyc_GHFA_1454_MONOMER, Lbys_0710, MetaCyc_GHFA_720_MONOMER, Lbys_1908, Lbys_0763, MetaCyc_GHFA_776_MONOMER, Lbys_0633, Lbys_1176, MetaCyc_GHFA_1194_MONOMER, Lbys_3509, MetaCyc_GHFA_3562_MONOMER, MetaCyc_GHFA_1263_MONOMER, MetaCyc_GHFA_939_MONOMER

Subsystem: Vitamin B6 metabolism